One subsystem of Hyphomicrobium-nitrativorans (paromita98/RECONSTRUCTION-OF-GENOME-SCALE-METABOLIC-MODEL), a genome-scale metabolic model of Hyphomicrobium nitrativorans: 4 reactions and 2 genes.

- D-Arabinose5-phosphate <-> D-Ribulose5-phosphate in the cytosol. D-arabinose-5-phosphate aldose-ketose-isomerase (EC 5.3.1.13), no gene assigned.
- H2O + Phosphoenolpyruvate + D-Arabinose5-phosphate -> Phosphate + 3-Deoxy-D-manno-octulosonate8-phosphate in the cytosol. phosphoenolpyruvate:D-arabinose-5-phosphate C-(1-carboxyvinyl)transferase (phosphate-hydrolysing, 2-carboxy-2-oxoethyl-forming) (EC 2.5.1.55, 4.1.2.16), encoded by NC_022997_1_2323028_2322213.
- H2O + 3-Deoxy-D-manno-octulosonate8-phosphate -> Phosphate + KDO in the cytosol. 3-Deoxy-D-manno-octulosonate-8-phosphate 8-phosphohydrolase (EC 3.1.3.45), no gene assigned.
- CTP + KDO -> H+ + PPi + CMP-KDO in the cytosol. CTP:3-deoxy-D-manno-octulosonate cytidylyltransferase (EC 2.7.7.38), encoded by NC_022997_1_1111408_1110680.

Subsystem: CMP-3-deoxy-D-manno-octulosonate biosynthesis